# Butanoate metabolism - Alkalihalobacillus sp. AL-G
KEGG pathway alkg00650
Organism: Alkalihalobacillus sp. AL-G (Prokaryotes > Bacteria > Bacilli > Alkalihalobacillus)
The steps and any description are KEGG's general ones. This genome's genes are matched to them by orthology.
Only part of this genome's gene assignments is listed here.
Class: Metabolism > Carbohydrate metabolism

## Reactions
Acetyl-CoA <=> Acetoacetyl-CoA. 2 Acetyl-CoA <=> CoA + Acetoacetyl-CoA (R00238, EC 2.3.1.9). Catalysed by acetyl-CoA C-acetyltransferase: MOJ78_12795, MOJ78_19750.
Acetoacetate <=> (R)-3-Hydroxybutanoate. (R)-3-Hydroxybutanoate + NAD+ <=> Acetoacetate + NADH + H+ (R01361, EC 1.1.1.30). Catalysed by 3-hydroxybutyrate dehydrogenase: MOJ78_04890.
Succinate <=> Fumarate. Quinone + Succinate <=> Hydroquinone + Fumarate (R02164, EC 1.3.5.1). Catalysed by succinate dehydrogenase flavoprotein subunit: sdhA (MOJ78_14855); succinate dehydrogenase iron-sulfur subunit: sdhB (MOJ78_14850); succinate dehydrogenase cytochrome b subunit: MOJ78_14860.
(R)-Malate <=> Pyruvate. (R)-Malate + NAD+ <=> Pyruvate + CO2 + NADH + H+ (R00215, EC 1.1.1.83). Catalysed by tartrate dehydrogenase/decarboxylase / D-malate dehydrogenase: MOJ78_02575.
Pyruvate => (S)-2-Acetolactate. (S)-2-Acetolactate + CO2 <=> 2 Pyruvate (R00226, EC 2.2.1.6). Catalysed by acetolactate synthase I/III small subunit: ilvN (MOJ78_01800).
Pyruvate => Acetyl-CoA. 2 Reduced ferredoxin + Acetyl-CoA + CO2 + 2 H+ <=> 2 Oxidized ferredoxin + Pyruvate + CoA (R01196, EC 1.2.7.11). Catalysed by 2-oxoglutarate/2-oxoacid ferredoxin oxidoreductase subunit alpha: MOJ78_10225; 2-oxoglutarate/2-oxoacid ferredoxin oxidoreductase subunit beta: MOJ78_10230.
Butanoyl-CoA <=> Butanoylphosphate. Butanoyl-CoA + Orthophosphate <=> CoA + Butanoylphosphate (R01174, EC 2.3.1.19). Catalysed by phosphate butyryltransferase: yqiS (MOJ78_13135).
Butanoic acid <=> Butanoylphosphate. ATP + Butanoic acid <=> ADP + Butanoylphosphate (R01688, EC 2.7.2.7). Catalysed by butyrate kinase: buk (MOJ78_13125).
(S)-3-Hydroxybutanoyl-CoA <=> Acetoacetyl-CoA. (S)-3-Hydroxybutanoyl-CoA + NADP+ <=> Acetoacetyl-CoA + NADPH + H+ (R01976, EC 1.1.1.157). Catalysed by 3-hydroxybutyryl-CoA dehydrogenase: MOJ78_19745.
